One subsystem of Path2Models BMID000000141132, a genome-scale metabolic model of Acidithiobacillus ferrivorans SS3: 19 reactions and 37 genes.
The model assigns no subsystems; reactions are grouped by the KEGG pathway of their KEGG reaction, so a group may be only a fragment of its pathway. Arrows are two-way because the pipeline did not curate directions.

- D-fructofuranose 1,6-bisphosphate(4-) ⇌ D-glyceraldehyde 3-phosphate + glycerone phosphate in the intracellular. D-fructose-1,6-bisphosphate D-glyceraldehyde-3-phosphate-lyase (glycerone-phosphate-forming) (EC 4.1.2.13), encoded by Acife_0184 or Acife_0795 or Acife_2018 or Acife_3131 or MetaCyc_GH39_187_MONOMER.
- sedoheptulose 7-phosphate(2-) + D-glyceraldehyde 3-phosphate ⇌ D-xylulose 5-phosphate(2-) + D-ribose 5-phosphate in the intracellular. Sedoheptulose-7-phosphate:D-glyceraldehyde-3-phosphate glycolaldehyde transferase (EC 2.2.1.1), encoded by Acife_0188 or MetaCyc_GH39_191_MONOMER.
- H(+) + AMP + 5-phosphoribosyl diphosphate ⇌ ATP + D-ribose 5-phosphate in the intracellular. ATP:D-ribose-5-phosphate diphosphotransferase (EC 2.7.6.1), encoded by Acife_0544 or MetaCyc_GH39_549_MONOMER.
- alpha-D-ribose 1-phosphate(2-) ⇌ D-ribose 5-phosphate in the intracellular. D-Ribose 1,5-phosphomutase (EC 5.4.2.2, 5.4.2.7), encoded by Acife_1053.
- D-ribulose 5-phosphate(2-) ⇌ D-ribose 5-phosphate in the intracellular. D-ribose-5-phosphate aldose-ketose-isomerase (EC 5.3.1.20, 5.3.1.6), encoded by MetaCyc_GH39_1021_MONOMER.
- D-xylulose 5-phosphate(2-) ⇌ D-ribulose 5-phosphate(2-) in the intracellular. D-Ribulose-5-phosphate 3-epimerase (EC 5.1.3.1), encoded by Acife_0183 or MetaCyc_GH39_186_MONOMER.
- CO(2) + D-ribulose 5-phosphate(2-) + NADPH ⇌ 6-phosphonatooxy-D-gluconate + NADP(+) in the intracellular. 6-phospho-D-gluconate:NADP+ 2-oxidoreductase (decarboxylating) (EC 1.1.1.-, 1.1.1.44), encoded by Acife_1369 or MetaCyc_GH39_1386_MONOMER.
- H2O + 6-O-phosphono-D-glucono-1,5-lactone ⇌ H(+) + 6-phosphonatooxy-D-gluconate in the intracellular. 6-Phospho-D-glucono-1,5-lactone lactonohydrolase (EC 3.1.1.31), encoded by Acife_0317 or MetaCyc_GH39_321_MONOMER.
- H(+) + 6-O-phosphono-D-glucono-1,5-lactone + NADPH ⇌ NADP(+) + beta-D-glucose 6-phosphate(2-) in the intracellular. D-glucose-6-phosphate:NADP+ 1-oxidoreductase (EC 1.1.1.49), encoded by Acife_0694 or Acife_1368 or MetaCyc_GH39_702_MONOMER or MetaCyc_GH39_1385_MONOMER.
- alpha-D-glucose 6-phosphate(2-) ⇌ beta-D-glucose 6-phosphate(2-) in the intracellular. alpha-D-Glucose 6-phosphate ketol-isomerase (EC 5.1.3.15, 5.3.1.9), encoded by Acife_0223.
- D-xylulose 5-phosphate(2-) + D-erythrose 4-phosphate(2-) ⇌ D-glyceraldehyde 3-phosphate + beta-D-fructofuranose 6-phosphate(2-) in the intracellular. D-Fructose 6-phosphate:D-glyceraldehyde-3-phosphate glycolaldehyde transferase (EC 2.2.1.1), encoded by Acife_0188 or MetaCyc_GH39_191_MONOMER.
- D-erythrose 4-phosphate(2-) + beta-D-fructofuranose 6-phosphate(2-) ⇌ sedoheptulose 7-phosphate(2-) + D-glyceraldehyde 3-phosphate in the intracellular. sedoheptulose-7-phosphate:D-glyceraldehyde-3-phosphate glyceronetransferase (EC 2.2.1.2), encoded by Acife_0622 or Acife_0785 or MetaCyc_GH39_630_MONOMER or MetaCyc_GH39_793_MONOMER.
- H2O + acetyl phosphate(2-) + D-glyceraldehyde 3-phosphate ⇌ D-xylulose 5-phosphate(2-) + phosphate in the intracellular. D-Xylulose 5-phosphate D-glyceraldehyde-3-phosphate-lyase (adding phosphate; acetyl-phosphate-forming) (EC 4.1.2.22, 4.1.2.9), encoded by MetaCyc_GH39_341_MONOMER.
- D-glyceraldehyde 3-phosphate + acetaldehyde ⇌ 2-deoxy-D-ribofuranose 5-phosphate(2-) in the intracellular. 2-deoxy-D-ribose-5-phosphate acetaldehyde-lyase (D-glyceraldehyde-3-phosphate-forming) (EC 4.1.2.4), encoded by MetaCyc_GH39_803_MONOMER or MetaCyc_GH39_2048_MONOMER.
- 2-deoxy-alpha-D-ribose 1-phosphate(2-) ⇌ 2-deoxy-D-ribofuranose 5-phosphate(2-) in the intracellular. 2-deoxy-D-ribose 1-phosphate 1,5-phosphomutase (EC 5.4.2.7), no gene assigned.
- H(+) + D-fructofuranose 1,6-bisphosphate(4-) + ADP ⇌ ATP + beta-D-fructofuranose 6-phosphate(2-) in the intracellular. ATP:D-fructose-6-phosphate 1-phosphotransferase (EC 2.7.1.11), encoded by Acife_2015 or Acife_0189 or Acife_2855 or MetaCyc_GH39_2045_MONOMER.
- H2O + D-fructofuranose 1,6-bisphosphate(4-) ⇌ beta-D-fructofuranose 6-phosphate(2-) + phosphate in the intracellular. D-Fructose-1,6-bisphosphate 1-phosphohydrolase (EC 3.1.3.11), encoded by Acife_0189 or Acife_2855 or Acife_2015 or MetaCyc_GH39_192_MONOMER or MetaCyc_GH39_2906_MONOMER.
- beta-D-fructofuranose 6-phosphate(2-) ⇌ alpha-D-glucose 6-phosphate(2-) in the intracellular. alpha-D-Glucose 6-phosphate ketol-isomerase (EC 5.3.1.9), encoded by Acife_0223 or MetaCyc_GH39_226_MONOMER or MetaCyc_GH39_792_MONOMER.
- H(+) + AMP + D-fructofuranose 1,6-bisphosphate(4-) ⇌ ADP + beta-D-fructofuranose 6-phosphate(2-) in the intracellular. ADP:D-fructose-6-phosphate 1-phosphotransferase (EC 2.7.1.146), encoded by Acife_0189 or Acife_2015 or Acife_2855.

Genes: Acife_0184, Acife_0795, Acife_2018, Acife_3131, MetaCyc_GH39_187_MONOMER, Acife_2015, Acife_0189, Acife_2855, MetaCyc_GH39_2045_MONOMER, MetaCyc_GH39_192_MONOMER, MetaCyc_GH39_2906_MONOMER, Acife_0223, MetaCyc_GH39_226_MONOMER, MetaCyc_GH39_792_MONOMER, Acife_0544, MetaCyc_GH39_549_MONOMER, Acife_0188, MetaCyc_GH39_191_MONOMER, Acife_0183, MetaCyc_GH39_186_MONOMER, Acife_1369, MetaCyc_GH39_1386_MONOMER, Acife_0317, MetaCyc_GH39_321_MONOMER, Acife_0694, Acife_1368, MetaCyc_GH39_702_MONOMER, MetaCyc_GH39_1385_MONOMER, Acife_0622, Acife_0785, MetaCyc_GH39_630_MONOMER, MetaCyc_GH39_793_MONOMER, Acife_1053, MetaCyc_GH39_341_MONOMER, MetaCyc_GH39_803_MONOMER, MetaCyc_GH39_2048_MONOMER, MetaCyc_GH39_1021_MONOMER

Subsystem: Pentose phosphate pathway